Pathway: Microbial metabolism in diverse environments - Rhizobium tumorigenes (part 1 of 2)
KEGG pathway rtu01120
Organism: Rhizobium tumorigenes (Prokaryotes > Bacteria > Alphaproteobacteria > Rhizobium)
Genes are placed on KEGG's reference pathway by orthology. The organism may not use every step.
Class: Pathway map

Pentose phosphate pathway (Pentose phosphate cycle) (module M00004, complete in this genome):
1) beta-D-Glucose 6-phosphate <=> D-Glucono-1,5-lactone 6-phosphate. beta-D-Glucose 6-phosphate + NADP+ <=> D-Glucono-1,5-lactone 6-phosphate + NADPH + H+ (R02736, EC 1.1.1.363, 1.1.1.49). Catalysed by glucose-6-phosphate 1-dehydrogenase: zwf (PR017_01440), zwf (PR017_12985). Alternatively: beta-D-Glucose 6-phosphate + NAD+ <=> D-Glucono-1,5-lactone 6-phosphate + NADH + H+ (R10907, EC 1.1.1.363). Catalysed by glucose-6-phosphate 1-dehydrogenase: zwf.
2) D-Glucono-1,5-lactone 6-phosphate <=> 6-Phospho-D-gluconate. D-Glucono-1,5-lactone 6-phosphate + H2O <=> 6-Phospho-D-gluconate (R02035, EC 3.1.1.31). Catalysed by 6-phosphogluconolactonase: pgl (PR017_01435).
3) 6-Phospho-D-gluconate <=> D-Ribulose 5-phosphate. 6-Phospho-D-gluconate + NADP+ <=> D-Ribulose 5-phosphate + CO2 + NADPH + H+ (R01528, EC 1.1.1.44). Catalysed by 6-phosphogluconate dehydrogenase: gnd (PR017_06690), gndA (PR017_07775). Alternatively: 6-Phospho-D-gluconate + NAD+ <=> D-Ribulose 5-phosphate + CO2 + NADH + H+ (R10221, EC 1.1.1.343). Catalysed by 6-phosphogluconate dehydrogenase: gnd, gndA.
4) D-Ribulose 5-phosphate <=> D-Xylulose 5-phosphate (R01529, EC 5.1.3.1). Catalysed by ribulose-phosphate 3-epimerase: rpe (PR017_07455), PR017_24530.
5) From the product of step 3: D-Ribulose 5-phosphate <=> D-Ribose 5-phosphate. D-Ribose 5-phosphate <=> D-Ribulose 5-phosphate (R01056, EC 5.3.1.6). Catalysed by ribose 5-phosphate isomerase A: rpiA (PR017_07870).
6) D-Ribose 5-phosphate + D-Xylulose 5-phosphate <=> Sedoheptulose 7-phosphate + D-Glyceraldehyde 3-phosphate. Sedoheptulose 7-phosphate + D-Glyceraldehyde 3-phosphate <=> D-Ribose 5-phosphate + D-Xylulose 5-phosphate (R01641, EC 2.2.1.1). Catalysed by transketolase: tkt (PR017_11735), tkt (PR017_13375).
7) Sedoheptulose 7-phosphate + D-Glyceraldehyde 3-phosphate <=> D-Erythrose 4-phosphate + D-Fructose 6-phosphate (R08575, EC 2.2.1.2). Catalysed by transaldolase: tal (PR017_12585).
8) D-Erythrose 4-phosphate + D-Xylulose 5-phosphate <=> D-Fructose 6-phosphate + D-Glyceraldehyde 3-phosphate. D-Fructose 6-phosphate + D-Glyceraldehyde 3-phosphate <=> D-Erythrose 4-phosphate + D-Xylulose 5-phosphate (R01067, EC 2.2.1.1). Catalysed by transketolase: tkt.
9) D-Fructose 6-phosphate <=> alpha-D-Glucose 6-phosphate. alpha-D-Glucose 6-phosphate <=> D-Fructose 6-phosphate (R13199, EC 5.3.1.9). Catalysed by glucose-6-phosphate isomerase: pgi (PR017_00520).
10) alpha-D-Glucose 6-phosphate <=> beta-D-Glucose 6-phosphate (R02739, EC 5.3.1.9). Catalysed by glucose-6-phosphate isomerase: pgi.

Nicotinate degradation, nicotinate => fumarate (module M00622, complete in this genome):
1) Nicotinate <=> 6-Hydroxynicotinate. Nicotinate + H2O + 2 Ferricytochrome <=> 6-Hydroxynicotinate + 2 Ferrocytochrome + 2 H+ (R09473, EC 1.17.2.1). Catalysed by nicotinate dehydrogenase subunit A: PR017_19760; nicotinate dehydrogenase subunit B: PR017_19765.
2) 6-Hydroxynicotinate <=> 2,5-Dihydroxypyridine. 6-Hydroxynicotinate + NADH + Oxygen + H+ <=> 2,5-Dihydroxypyridine + NAD+ + CO2 + H2O (R08764, EC 1.14.13.114). Catalysed by 6-hydroxynicotinate 3-monooxygenase: PR017_19755.
3) 2,5-Dihydroxypyridine <=> N-Formylmaleamic acid. 2,5-Dihydroxypyridine + Oxygen <=> N-Formylmaleamic acid (R09125, EC 1.13.11.9). Catalysed by 2,5-dihydroxypyridine 5,6-dioxygenase: PR017_19735.
4) N-Formylmaleamic acid <=> Maleamate. N-Formylmaleamic acid + H2O <=> Maleamate + Formate (R09126, EC 3.5.1.106). Catalysed by N-formylmaleamate deformylase: PR017_19750.
5) Maleamate <=> Maleic acid. Maleic acid + Ammonia <=> Maleamate + H2O (R03540, EC 3.5.1.107). Catalysed by maleamate amidohydrolase: PR017_19740.
6) Maleic acid <=> Fumarate (R01087, EC 5.2.1.1). Catalysed by maleate isomerase: PR017_19745.

Entner-Doudoroff pathway, glucose-6P => glyceraldehyde-3P + pyruvate (module M00008, complete in this genome):
1) beta-D-Glucose 6-phosphate <=> D-Glucono-1,5-lactone 6-phosphate. Reaction R02736 (zwf), as in step 1 of module M00004.
2) D-Glucono-1,5-lactone 6-phosphate <=> 6-Phospho-D-gluconate. Reaction R02035 (pgl), as in step 2 of module M00004.
3) 6-Phospho-D-gluconate <=> 2-Dehydro-3-deoxy-6-phospho-D-gluconate. 6-Phospho-D-gluconate <=> 2-Dehydro-3-deoxy-6-phospho-D-gluconate + H2O (R02036, EC 4.2.1.12). Catalysed by phosphogluconate dehydratase: edd (PR017_01430).
4) 2-Dehydro-3-deoxy-6-phospho-D-gluconate <=> D-Glyceraldehyde 3-phosphate + Pyruvate (R05605, EC 4.1.2.14). Catalysed by 2-dehydro-3-deoxyphosphogluconate aldolase / (4S)-4-hydroxy-2-oxoglutarate aldolase: PR017_12410.

CAM (Crassulacean acid metabolism), light (module M00169, complete in this genome):
1) (S)-Malate <=> Pyruvate + CO2. (S)-Malate + NADP+ <=> Pyruvate + CO2 + NADPH + H+ (R00216, EC 1.1.1.40). Catalysed by malate dehydrogenase (oxaloacetate-decarboxylating)(NADP+): PR017_07820.
2) Pyruvate <=> Phosphoenolpyruvate. ATP + Pyruvate + Orthophosphate <=> AMP + Phosphoenolpyruvate + Diphosphate (R00206, EC 2.7.9.1). Catalysed by pyruvate, orthophosphate dikinase: ppdK (PR017_02755).

Reductive pentose phosphate cycle (Calvin cycle) (module M00165, partly present):
1) CO2 + D-Ribulose 1,5-bisphosphate <=> 3-Phospho-D-glycerate. Reaction R00024. No gene is listed for this step.
2) 3-Phospho-D-glycerate <=> 3-Phospho-D-glyceroyl phosphate. ATP + 3-Phospho-D-glycerate <=> ADP + 3-Phospho-D-glyceroyl phosphate (R01512, EC 2.7.2.3). Catalysed by phosphoglycerate kinase: PR017_11750.
3) 3-Phospho-D-glyceroyl phosphate <=> D-Glyceraldehyde 3-phosphate. D-Glyceraldehyde 3-phosphate + Orthophosphate + NAD+ <=> 3-Phospho-D-glyceroyl phosphate + NADH + H+ (R01061, EC 1.2.1.12). Catalysed by glyceraldehyde 3-phosphate dehydrogenase (phosphorylating): gap (PR017_11740).
4) D-Glyceraldehyde 3-phosphate <=> Glycerone phosphate (R01015, EC 5.3.1.1). Catalysed by triosephosphate isomerase (TIM): tpiA (PR017_06655).
5) D-Glyceraldehyde 3-phosphate + Glycerone phosphate <=> D-Fructose 1,6-bisphosphate. D-Fructose 1,6-bisphosphate <=> Glycerone phosphate + D-Glyceraldehyde 3-phosphate (R01068, EC 4.1.2.13). Catalysed by fructose-bisphosphate aldolase, class I: PR017_11755.
6) D-Fructose 1,6-bisphosphate <=> D-Fructose 6-phosphate. Reaction R00762. No gene is listed for this step.
7) D-Fructose 6-phosphate + D-Glyceraldehyde 3-phosphate <=> D-Erythrose 4-phosphate + D-Xylulose 5-phosphate. Reaction R01067 (tkt), as in step 8 of module M00004.
8) D-Erythrose 4-phosphate + Glycerone phosphate <=> Sedoheptulose 1,7-bisphosphate. Sedoheptulose 1,7-bisphosphate <=> Glycerone phosphate + D-Erythrose 4-phosphate (R01829, EC 4.1.2.13). Catalysed by fructose-bisphosphate aldolase, class I: PR017_11755.
9) From the product of step 7: D-Erythrose 4-phosphate + D-Fructose 6-phosphate <=> Sedoheptulose 7-phosphate + D-Glyceraldehyde 3-phosphate. Reaction R08575 (tal), as in step 7 of module M00004.
10) From the product of step 8: Sedoheptulose 1,7-bisphosphate <=> Sedoheptulose 7-phosphate. Reaction R01845. No gene is listed for this step.
11) Sedoheptulose 7-phosphate + D-Glyceraldehyde 3-phosphate <=> D-Ribose 5-phosphate + D-Xylulose 5-phosphate. Reaction R01641 (tkt), as in step 6 of module M00004.
12) D-Ribose 5-phosphate <=> D-Ribulose 5-phosphate. Reaction R01056 (rpiA), as in step 5 of module M00004.
13) From the product of step 11: D-Xylulose 5-phosphate <=> D-Ribulose 5-phosphate. Reaction R01529 (rpe, PR017_24530), as in step 4 of module M00004.
14) D-Ribulose 5-phosphate <=> D-Ribulose 1,5-bisphosphate. Reaction R01523. No gene is listed for this step.

Reductive citrate cycle (Arnon-Buchanan cycle) (module M00173, partly present):
1) Acetyl-CoA <=> Pyruvate. Reaction R01196 or R10866. No gene is listed for this step.
2) Pyruvate <=> Phosphoenolpyruvate. Reaction R00206 (ppdK), as in step 2 of module M00169.
3) Phosphoenolpyruvate <=> Oxaloacetate. Reaction R00345. No gene is listed for this step.
* Alternative to steps 2-3: Pyruvate <=> Oxaloacetate. ATP + Pyruvate + HCO3- <=> ADP + Orthophosphate + Oxaloacetate (R00344, EC 6.4.1.1). Catalysed by pyruvate carboxylase: pyc (PR017_15060).
4) Oxaloacetate <=> (S)-Malate. (S)-Malate + NAD+ <=> Oxaloacetate + NADH + H+ (R00342, EC 1.1.1.37). Catalysed by malate dehydrogenase: mdh (PR017_14320).
5) (S)-Malate <=> Fumarate. (S)-Malate <=> Fumarate + H2O (R01082, EC 4.2.1.2). Catalysed by fumarate hydratase, class II: fumC (PR017_07885).
6) Fumarate <=> Succinate. Quinone + Succinate <=> Hydroquinone + Fumarate (R02164, EC 1.3.5.1). Catalysed by succinate dehydrogenase flavoprotein subunit: sdhA (PR017_14350); succinate dehydrogenase iron-sulfur subunit: PR017_14335; succinate dehydrogenase cytochrome b subunit: sdhC (PR017_14360); succinate dehydrogenase membrane anchor subunit: sdhD (PR017_14355).
7) Succinate <=> Succinyl-CoA. ATP + Succinate + CoA <=> ADP + Orthophosphate + Succinyl-CoA (R00405, EC 6.2.1.5). Catalysed by succinyl-CoA synthetase alpha subunit: sucD (PR017_14305); succinyl-CoA synthetase beta subunit: sucC (PR017_14315).
8) Succinyl-CoA <=> 2-Oxoglutarate. Reaction R01197. No gene is listed for this step.
9) 2-Oxoglutarate <=> Isocitrate. Isocitrate + NADP+ <=> 2-Oxoglutarate + CO2 + NADPH + H+ (R00267, EC 1.1.1.42). Catalysed by isocitrate dehydrogenase: PR017_07615.
10) Isocitrate <=> cis-Aconitate. Isocitrate <=> cis-Aconitate + H2O (R01900, EC 4.2.1.3). Catalysed by aconitate hydratase: acnA (PR017_14585).
11) cis-Aconitate <=> Citrate. Citrate <=> cis-Aconitate + H2O (R01325, EC 4.2.1.3). Catalysed by aconitate hydratase: acnA.
12) Citrate <=> (3S)-Citryl-CoA. Reaction R01322. No gene is listed for this step.
13) (3S)-Citryl-CoA <=> Oxaloacetate + Acetyl-CoA. Reaction R00354. No gene is listed for this step.

Galacturonate degradation, bacteria, galacturonate => pyruvate + glyceraldehyde-3P (module M00631, partly present):
1) D-Galacturonate <=> D-Tagaturonate. Reaction R01983. No gene is listed for this step.
2) D-Tagaturonate <=> D-Altronate. D-Altronate + NAD+ <=> D-Tagaturonate + NADH + H+ (R02555, EC 1.1.1.58). Catalysed by tagaturonate reductase: PR017_17465.
3) D-Altronate <=> 2-Dehydro-3-deoxy-D-gluconate. Reaction R01540. No gene is listed for this step.
4) 2-Dehydro-3-deoxy-D-gluconate <=> 2-Dehydro-3-deoxy-6-phospho-D-gluconate. ATP + 2-Dehydro-3-deoxy-D-gluconate <=> ADP + 2-Dehydro-3-deoxy-6-phospho-D-gluconate (R01541, EC 2.7.1.45). Catalysed by 2-dehydro-3-deoxygluconokinase: PR017_10435.
5) 2-Dehydro-3-deoxy-6-phospho-D-gluconate <=> Pyruvate + D-Glyceraldehyde 3-phosphate. Reaction R05605 (PR017_12410), as in step 4 of module M00008.

Further reactions:
* Acetyl-CoA <=> Malonyl-CoA. ATP + Acetyl-CoA + HCO3- <=> ADP + Orthophosphate + Malonyl-CoA (R00742, EC 6.4.1.2). Catalysed by acetyl-CoA carboxylase, biotin carboxylase subunit: accC (PR017_05310), PR017_06960; acetyl-CoA carboxylase carboxyl transferase subunit alpha: PR017_14045; acetyl-CoA carboxylase carboxyl transferase subunit beta: accD (PR017_15700); acetyl-CoA carboxylase biotin carboxyl carrier protein: accB (PR017_05315), PR017_06955.
* 3-Hydroxypropionyl-CoA <=> Propenoyl-CoA. 3-Hydroxypropionyl-CoA <=> Propenoyl-CoA + H2O (R03045, EC 4.2.1.17). Catalysed by enoyl-CoA hydratase: PR017_17750; 3-hydroxyacyl-CoA dehydrogenase / enoyl-CoA hydratase / 3-hydroxybutyryl-CoA epimerase: PR017_00940.
* Propanoyl-CoA <=> (S)-Methylmalonyl-CoA. ATP + Propanoyl-CoA + HCO3- <=> ADP + Orthophosphate + (S)-Methylmalonyl-CoA (R01859, EC 6.4.1.3). Catalysed by propionyl-CoA carboxylase alpha subunit: PR017_07240; propionyl-CoA carboxylase beta subunit: PR017_07270.
* (S)-Methylmalonyl-CoA <=> (R)-Methylmalonyl-CoA. (R)-Methylmalonyl-CoA <=> (S)-Methylmalonyl-CoA (R02765, EC 5.1.99.1). Catalysed by methylmalonyl-CoA/ethylmalonyl-CoA epimerase: mce (PR017_05055).
* (R)-Methylmalonyl-CoA <=> Succinyl-CoA (R00833, EC 5.4.99.2). Catalysed by methylmalonyl-CoA mutase: scpA (PR017_03050), PR017_03055.
* Crotonoyl-CoA <=> (S)-3-Hydroxybutanoyl-CoA. (S)-3-Hydroxybutanoyl-CoA <=> Crotonoyl-CoA + H2O (R03026, EC 4.2.1.17). Catalysed by enoyl-CoA hydratase: PR017_17750; 3-hydroxyacyl-CoA dehydrogenase / enoyl-CoA hydratase / 3-hydroxybutyryl-CoA epimerase: PR017_00940.
* (S)-3-Hydroxybutanoyl-CoA <=> Acetoacetyl-CoA. (S)-3-Hydroxybutanoyl-CoA + NAD+ <=> Acetoacetyl-CoA + NADH + H+ (R01975, EC 1.1.1.35). Catalysed by 3-hydroxyacyl-CoA dehydrogenase / enoyl-CoA hydratase / 3-hydroxybutyryl-CoA epimerase: PR017_00940; 3-hydroxyacyl-CoA dehydrogenase: PR017_11450.
* Acetoacetyl-CoA <=> Acetyl-CoA. 2 Acetyl-CoA <=> CoA + Acetoacetyl-CoA (R00238, EC 2.3.1.9). Catalysed by acetyl-CoA C-acetyltransferase: PR017_00930, PR017_15005.
* Catechol <=> 2-Hydroxymuconate semialdehyde. Catechol + Oxygen <=> 2-Hydroxymuconate semialdehyde (R00816, EC 1.13.11.2). Catalysed by catechol 2,3-dioxygenase: PR017_03360.
* 2-Hydroxymuconate <=> gamma-Oxalocrotonate (R03966, EC 5.3.2.6). Catalysed by 4-oxalocrotonate tautomerase: PR017_13570.
* 4-Methylcatechol <=> 2-Hydroxy-5-methyl-cis,cis-muconic semialdehyde. 4-Methylcatechol + Oxygen <=> 2-Hydroxy-5-methyl-cis,cis-muconic semialdehyde (R05295, EC 1.13.11.2). Catalysed by catechol 2,3-dioxygenase: PR017_03360.
* 2-Hydroxy-5-methyl-cis,cis-muconate <=> 2-Oxo-5-methyl-cis-muconate (R05389, EC 5.3.2.6). Catalysed by 4-oxalocrotonate tautomerase: PR017_13570.
* Acetoacetyl-CoA <=> (R)-3-Hydroxybutanoyl-CoA. (R)-3-Hydroxybutanoyl-CoA + NADP+ <=> Acetoacetyl-CoA + NADPH + H+ (R01977, EC 1.1.1.36). Catalysed by acetoacetyl-CoA reductase: phbB (PR017_15000).
* (2S)-Ethylmalonyl-CoA <=> (2R)-Ethylmalonyl-CoA (R09979, EC 5.1.99.1). Catalysed by methylmalonyl-CoA/ethylmalonyl-CoA epimerase: mce.
* Oxaloacetate + Acetyl-CoA <=> Citrate. Citrate + CoA <=> Acetyl-CoA + H2O + Oxaloacetate (R00351, EC 2.3.3.1). Catalysed by citrate synthase: gltA (PR017_06225), PR017_06680, PR017_06685.
* Isocitrate <=> Oxalosuccinate. Isocitrate + NADP+ <=> Oxalosuccinate + NADPH + H+ (R01899, EC 1.1.1.42). Catalysed by isocitrate dehydrogenase: PR017_07615.
* Oxalosuccinate <=> 2-Oxoglutarate. Oxalosuccinate <=> 2-Oxoglutarate + CO2 (R00268, EC 1.1.1.42). Catalysed by isocitrate dehydrogenase: PR017_07615.
* 2-Oxoglutarate <=> L-Glutamate. L-Glutamate + NADP+ + H2O <=> 2-Oxoglutarate + Ammonia + NADPH + H+ (R00248, EC 1.4.1.13). Catalysed by glutamate synthase (NADPH) large chain: gltB (PR017_12105); glutamate synthase (NADPH) small chain: PR017_12090.
* 5-Oxopentanoate <=> Glutarate. 5-Oxopentanoate + NAD+ + H2O <=> Glutarate + NADH + H+ (R02401, EC 1.2.1.20). Catalysed by succinate-semialdehyde dehydrogenase / glutarate-semialdehyde dehydrogenase: PR017_12720, PR017_25725, PR017_28185.
* Glutarate <=> Glutaryl-CoA. Glutarate + Succinyl-CoA <=> Glutaryl-CoA + Succinate (R13035, EC 2.8.3.-). Catalysed by glutaryl-CoA transferase: PR017_09390.
* Glutaryl-CoA <=> Crotonoyl-CoA. Glutaryl-CoA + Electron-transferring flavoprotein <=> Crotonoyl-CoA + Reduced electron-transferring flavoprotein + CO2 (R02488, EC 1.3.8.6). Catalysed by glutaryl-CoA dehydrogenase: PR017_11435.
* D-Lysine <=> 6-Amino-2-oxohexanoate (R13034). Catalysed by D-lysine oxidase: PR017_01605.
* L-Pipecolate <=> (S)-2,3,4,5-Tetrahydropyridine-2-carboxylate. (S)-2,3,4,5-Tetrahydropyridine-2-carboxylate <=> L-Pipecolate (R08414). Catalysed by L-pipecolate oxidase: PR017_14690.
* L-2-Aminoadipate 6-semialdehyde <=> L-2-Aminoadipate (R13037). Catalysed by L-aminoadipate-semialdehyde dehydrogenase: PR017_14695.
* Glycine <=> L-Serine. 5,10-Methylenetetrahydrofolate + Glycine + H2O <=> Tetrahydrofolate + L-Serine (R00945, EC 2.1.2.1). Catalysed by glycine hydroxymethyltransferase: PR017_04610.
* Hydroxypyruvate <=> D-Glycerate. D-Glycerate + NAD+ <=> Hydroxypyruvate + NADH + H+ (R01388, EC 1.1.1.26, 1.1.1.81). Catalysed by glyoxylate reductase: PR017_13135; glyoxylate/hydroxypyruvate reductase: PR017_26135, PR017_28165.
* D-Glycerate <=> 2-Phospho-D-glycerate. D-Glycerate + ATP <=> 2-Phospho-D-glycerate + ADP (R08572, EC 2.7.1.165). Catalysed by glycerate 2-kinase: PR017_11475, PR017_19025.
* 2-Phospho-D-glycerate <=> Phosphoenolpyruvate. 2-Phospho-D-glycerate <=> Phosphoenolpyruvate + H2O (R00658, EC 4.2.1.11). Catalysed by enolase 1/2/3: eno (PR017_06250), PR017_19020.
* trans-Cinnamate <=> cis-3-(3-Carboxyethenyl)-3,5-cyclohexadiene-1,2-diol. trans-Cinnamate + Oxygen + NADH + H+ <=> cis-3-(3-Carboxyethenyl)-3,5-cyclohexadiene-1,2-diol + NAD+ (R06783, EC 1.14.12.19). Catalysed by 3-phenylpropionate/trans-cinnamate dioxygenase ferredoxin reductase component: PR017_03885.
* 5-Carboxy-2-pentenoyl-CoA <=> (3S)-3-Hydroxyadipyl-CoA. 5-Carboxy-2-pentenoyl-CoA + H2O <=> (3S)-3-Hydroxyadipyl-CoA (R06942, EC 4.2.1.17). Catalysed by enoyl-CoA hydratase: PR017_17750; 3-hydroxyacyl-CoA dehydrogenase / enoyl-CoA hydratase / 3-hydroxybutyryl-CoA epimerase: PR017_00940.
* (3S)-3-Hydroxyadipyl-CoA <=> 3-Oxoadipyl-CoA. (3S)-3-Hydroxyadipyl-CoA + NAD+ <=> 3-Oxoadipyl-CoA + NADH + H+ (R06941, EC 1.1.1.157, 1.1.1.35). Catalysed by 3-hydroxybutyryl-CoA dehydrogenase: PR017_13865; 3-hydroxyacyl-CoA dehydrogenase / enoyl-CoA hydratase / 3-hydroxybutyryl-CoA epimerase: PR017_00940.
* 3-Oxoadipyl-CoA <=> Succinyl-CoA. Succinyl-CoA + Acetyl-CoA <=> CoA + 3-Oxoadipyl-CoA (R00829, EC 2.3.1.174). Catalysed by 3-oxoadipyl-CoA thiolase: pcaF (PR017_26495).
* Acetate <=> Acetyl phosphate. ATP + Acetate <=> ADP + Acetyl phosphate (R00315, EC 2.7.2.1). Catalysed by acetate kinase: PR017_27425.
* Acetate <=> Acetyl-CoA. ATP + Acetate + CoA <=> AMP + Diphosphate + Acetyl-CoA (R00235, EC 6.2.1.1). Catalysed by acetyl-CoA synthetase: acs (PR017_15425).
* Formate + Tetrahydrofolate <=> 10-Formyltetrahydrofolate. Tetrahydrofolate + Formate + ATP <=> ADP + Orthophosphate + 10-Formyltetrahydrofolate (R00943, EC 6.3.4.3). Catalysed by formate--tetrahydrofolate ligase: PR017_10310.
* 10-Formyltetrahydrofolate <=> 5,10-Methenyltetrahydrofolate. 5,10-Methenyltetrahydrofolate + H2O <=> 10-Formyltetrahydrofolate + H+ (R01655, EC 3.5.4.9). Catalysed by methylenetetrahydrofolate dehydrogenase (NADP+) / methenyltetrahydrofolate cyclohydrolase: folD (PR017_01370).
* 5,10-Methenyltetrahydrofolate <=> 5,10-Methylenetetrahydrofolate. 5,10-Methylenetetrahydrofolate + NADP+ <=> 5,10-Methenyltetrahydrofolate + NADPH (R01220, EC 1.5.1.5). Catalysed by methylenetetrahydrofolate dehydrogenase (NADP+) / methenyltetrahydrofolate cyclohydrolase: folD.
* 5,10-Methylenetetrahydrofolate <=> 5-Methyltetrahydrofolate. 5-Methyltetrahydrofolate + NAD+ <=> 5,10-Methylenetetrahydrofolate + NADH + H+ (R07168, EC 1.5.1.54). Catalysed by methylenetetrahydrofolate reductase (NADH): metF (PR017_09360).
* 5-Aminopentanal <=> 5-Aminopentanoate. 5-Aminopentanal + NAD+ + H2O <=> 5-Aminopentanoate + NADH + H+ (R12215, EC 1.2.1.19). Catalysed by aminobutyraldehyde dehydrogenase: PR017_12550.
* (2R)-3-Sulfolactate <=> 3-Sulfopyruvate. (2R)-3-Sulfolactate + NAD+ <=> 3-Sulfopyruvate + NADH + H+ (R07136, EC 1.1.1.37). Catalysed by malate dehydrogenase: mdh.
* 3-Sulfopyruvate <=> Sulfoacetaldehyde. 3-Sulfopyruvate <=> Sulfoacetaldehyde + CO2 (R05774, EC 4.1.1.79). Catalysed by sulfopyruvate decarboxylase subunit alpha: PR017_18880.
* L-Aspartate <=> 4-Phospho-L-aspartate. ATP + L-Aspartate <=> ADP + 4-Phospho-L-aspartate (R00480, EC 2.7.2.4). Catalysed by aspartate kinase: PR017_13635.
* 4-Phospho-L-aspartate <=> L-Aspartate 4-semialdehyde. L-Aspartate 4-semialdehyde + Orthophosphate + NADP+ <=> 4-Phospho-L-aspartate + NADPH + H+ (R02291, EC 1.2.1.11). Catalysed by aspartate-semialdehyde dehydrogenase: PR017_15435.
* 3-Oxopropanoate <=> Acetyl-CoA. 3-Oxopropanoate + CoA + NAD+ <=> Acetyl-CoA + CO2 + NADH + H+ (R00705, EC 1.2.1.18, 1.2.1.27). Catalysed by malonate-semialdehyde dehydrogenase (acetylating) / methylmalonate-semialdehyde dehydrogenase: PR017_01560.
* 3-Oxopropanoate <=> Acetyl-CoA. 3-Oxopropanoate + CoA + NADP+ <=> Acetyl-CoA + CO2 + NADPH + H+ (R00706, EC 1.2.1.18). Catalysed by malonate-semialdehyde dehydrogenase (acetylating) / methylmalonate-semialdehyde dehydrogenase: PR017_01560.
* Oxaloacetate <=> Phosphoenolpyruvate. ATP + Oxaloacetate <=> ADP + Phosphoenolpyruvate + CO2 (R00341, EC 4.1.1.49). Catalysed by phosphoenolpyruvate carboxykinase (ATP): PR017_15770.
* Sulfate <=> Adenylyl sulfate. ATP + Sulfate <=> Diphosphate + Adenylyl sulfate (R00529, EC 2.7.7.4). Catalysed by sulfate adenylyltransferase subunit 1: cysN (PR017_02920); sulfate adenylyltransferase subunit 2: cysD (PR017_02925).
* 3'-Phosphoadenylyl sulfate <=> Sulfite. Thioredoxin + 3'-Phosphoadenylyl sulfate <=> Thioredoxin disulfide + Sulfite + Adenosine 3',5'-bisphosphate (R02021, EC 1.8.4.8). Catalysed by phosphoadenosine phosphosulfate reductase: PR017_02930.
* Sulfite <=> Hydrogen sulfide. Hydrogen sulfide + 3 NADP+ + 3 H2O <=> Sulfite + 3 NADPH + 3 H+ (R00858, EC 1.8.1.2). Catalysed by sulfite reductase (NADPH) hemoprotein beta-component: PR017_06375.
* 2-Oxo-2,3-dihydrofuran-5-acetate <=> 3-Oxoadipate. 2-Oxo-2,3-dihydrofuran-5-acetate + H2O <=> 3-Oxoadipate (R02991, EC 3.1.1.24). Catalysed by 3-oxoadipate enol-lactonase: pcaD (PR017_06935), PR017_18200.
* 3-(Methylthio)propanoyl-CoA <=> 3-(Methylthio)acryloyl-CoA. 3-(Methylthio)propanoyl-CoA + Acceptor <=> 3-(Methylthio)acryloyl-CoA + Reduced acceptor (R11130, EC 1.3.99.41). Catalysed by 3-(methylsulfanyl)propanoyl-CoA dehydrogenase: PR017_00915, PR017_02235.
* (Z)-But-2-ene-1,2,3-tricarboxylate <=> (2S,3R)-3-Hydroxybutane-1,2,3-tricarboxylate. (2S,3R)-3-Hydroxybutane-1,2,3-tricarboxylate <=> (Z)-But-2-ene-1,2,3-tricarboxylate + H2O (R04425, EC 4.2.1.99). Catalysed by aconitate hydratase A / 2-methylisocitrate dehydratase: acnA.
* Acetaldehyde <=> Acetate. Acetaldehyde + NAD+ + H2O <=> Acetate + NADH + H+ (R00710, EC 1.2.1.3). Catalysed by aldehyde dehydrogenase (NAD+): PR017_18845, PR017_22965, PR017_28150, PR017_28175.
* Acetaldehyde <=> Acetate. Acetaldehyde + NADP+ + H2O <=> Acetate + NADPH + H+ (R00711, EC 1.2.1.-). Catalysed by aldehyde dehydrogenase: PR017_10055.
* Glycolaldehyde <=> Glycolate. Glycolaldehyde + NAD+ + H2O <=> Glycolate + NADH + H+ (R01333, EC 1.2.1.21). Catalysed by lactaldehyde dehydrogenase / glycolaldehyde dehydrogenase: PR017_16605.
* Glycolate <=> Glyoxylate. Glycolate + NADP+ <=> Glyoxylate + NADPH + H+ (R00465, EC 1.1.1.79). Catalysed by glyoxylate/hydroxypyruvate reductase: PR017_26135, PR017_28165.
* Glycolate <=> Glyoxylate. Glycolate + Oxygen <=> Glyoxylate + Hydrogen peroxide (R00475, EC 1.1.3.15). Catalysed by glycolate dehydrogenase FAD-linked subunit: PR017_24560; glycolate dehydrogenase FAD-binding subunit: PR017_24555; glycolate dehydrogenase iron-sulfur subunit: glcF (PR017_24550).
* Glycolate <=> Glyoxylate. Glycolate + Acceptor <=> Glyoxylate + Reduced acceptor (R00476, EC 1.1.99.14). Catalysed by glycolate dehydrogenase FAD-linked subunit: PR017_24560; glycolate dehydrogenase FAD-binding subunit: PR017_24555; glycolate dehydrogenase iron-sulfur subunit: glcF.
* Glycolate <=> Glyoxylate. Glycolate + NAD+ <=> Glyoxylate + NADH + H+ (R00717, EC 1.1.1.26). Catalysed by glyoxylate reductase: PR017_13135.
* Succinate <=> Succinyl-CoA. Succinyl-CoA + Acetate <=> Acetyl-CoA + Succinate (R10343, EC 2.8.3.18). Catalysed by succinyl-CoA:acetate CoA-transferase: PR017_25730.
* (S)-Malate <=> Glyoxylate. (S)-Malate + CoA <=> Acetyl-CoA + H2O + Glyoxylate (R00472, EC 2.3.3.9). Catalysed by malate synthase: PR017_24570.
* Pyruvate <=> Phosphoenolpyruvate. ATP + Pyruvate <=> ADP + Phosphoenolpyruvate (R00200, EC 2.7.1.40). Catalysed by pyruvate kinase: pyk (PR017_12010).
* Phosphonoacetaldehyde <=> Acetaldehyde. Phosphonoacetaldehyde + H2O <=> Acetaldehyde + Orthophosphate (R00747, EC 3.11.1.1). Catalysed by phosphonoacetaldehyde hydrolase: PR017_24100.
* Pyruvate <=> Acetyl-CoA. Pyruvate + CoA + NAD+ <=> Acetyl-CoA + CO2 + NADH + H+ (R00209, EC 1.2.1.104). Catalysed by pyruvate dehydrogenase E1 component subunit alpha: pdhA (PR017_06260); pyruvate dehydrogenase E1 component subunit beta: PR017_06265; dihydrolipoyl dehydrogenase: lpdA (PR017_06280), lpdA (PR017_14275); pyruvate dehydrogenase E2 component (dihydrolipoyllysine-residue acetyltransferase): PR017_06270.
* Pyruvate + Succinate semialdehyde <=> 2,4-Dihydroxyhept-2-enedioate. Succinate semialdehyde + Pyruvate <=> 2,4-Dihydroxyhept-2-enedioate (R01647, EC 4.1.2.52). Catalysed by 4-hydroxy-2-oxoheptanedioate aldolase: PR017_03890, PR017_11320.
* Succinate semialdehyde <=> Succinate. Succinate semialdehyde + NAD+ + H2O <=> Succinate + NADH + H+ (R00713, EC 1.2.1.16). Catalysed by succinate-semialdehyde dehydrogenase / glutarate-semialdehyde dehydrogenase: PR017_12720, PR017_25725, PR017_28185.
* Succinate semialdehyde <=> Succinate. Succinate semialdehyde + NADP+ + H2O <=> Succinate + NADPH + H+ (R00714, EC 1.2.1.16, 1.2.1.79). Catalysed by succinate-semialdehyde dehydrogenase / glutarate-semialdehyde dehydrogenase: PR017_12720, PR017_25725, PR017_28185.
* (S)-3-Hydroxybutanoyl-CoA <=> Acetoacetyl-CoA. (S)-3-Hydroxybutanoyl-CoA + NADP+ <=> Acetoacetyl-CoA + NADPH + H+ (R01976, EC 1.1.1.157). Catalysed by 3-hydroxybutyryl-CoA dehydrogenase: PR017_13865.
* L-Glutamate <=> L-Glutamine. 2 L-Glutamate + NADP+ <=> L-Glutamine + 2-Oxoglutarate + NADPH + H+ (R00114, EC 1.4.1.13). Catalysed by glutamate synthase (NADPH) large chain: gltB; glutamate synthase (NADPH) small chain: PR017_12090.
* L-Glutamate <=> 2-Oxoglutarate. L-Glutamate + NAD+ + H2O <=> 2-Oxoglutarate + Ammonia + NADH + H+ (R00243, EC 1.4.1.2). Catalysed by glutamate dehydrogenase: PR017_15465.
* 2-Oxoglutarate <=> Succinyl-CoA. 2-Oxoglutarate + CoA + NAD+ <=> Succinyl-CoA + CO2 + NADH + H+ (R08549, EC 1.2.1.105). Catalysed by 2-oxoglutarate dehydrogenase E1 component: PR017_14300; dihydrolipoyl dehydrogenase: lpdA; 2-oxoglutarate dehydrogenase E2 component (dihydrolipoamide succinyltransferase): odhB (PR017_14295).
* 4-Aminobutanoate <=> Succinate semialdehyde. 4-Aminobutanoate + Pyruvate <=> Succinate semialdehyde + L-Alanine (R10178, EC 2.6.1.96). Catalysed by 4-aminobutyrate---pyruvate transaminase: PR017_26140.
* L-Glutamate <=> L-Glutamyl-tRNA(Glu). tRNA(Glu) + L-Glutamate + ATP <=> L-Glutamyl-tRNA(Glu) + Diphosphate + AMP (R05578, EC 6.1.1.17). Catalysed by glutamyl-tRNA synthetase: gltX (PR017_12535).
* 5-Aminolevulinate <=> Porphobilinogen. 2 5-Aminolevulinate <=> Porphobilinogen + 2 H2O (R00036, EC 4.2.1.24). Catalysed by porphobilinogen synthase: hemB (PR017_04540).
* Porphobilinogen <=> Hydroxymethylbilane. 4 Porphobilinogen + H2O <=> Hydroxymethylbilane + 4 Ammonia (R00084, EC 2.5.1.61). Catalysed by hydroxymethylbilane synthase: hemC (PR017_14395).
* Hydroxymethylbilane <=> Uroporphyrinogen III. Hydroxymethylbilane <=> Uroporphyrinogen III + H2O (R03165, EC 4.2.1.75). Catalysed by uroporphyrinogen-III synthase: PR017_14400.
* Uroporphyrinogen III <=> Precorrin 2. 2 S-Adenosyl-L-methionine + Uroporphyrinogen III <=> 2 S-Adenosyl-L-homocysteine + Precorrin 2 (R03194, EC 2.1.1.107). Catalysed by uroporphyrin-III C-methyltransferase / precorrin-2 dehydrogenase / sirohydrochlorin ferrochelatase: cysG (PR017_06365); uroporphyrin-III C-methyltransferase: cobA (PR017_08550).
* Precorrin 2 <=> Sirohydrochlorin. Precorrin 2 + NAD+ <=> Sirohydrochlorin + NADH + H+ (R03947, EC 1.3.1.76). Catalysed by uroporphyrin-III C-methyltransferase / precorrin-2 dehydrogenase / sirohydrochlorin ferrochelatase: cysG.
* 3-Phospho-D-glycerate <=> 3-Phosphonooxypyruvate. 3-Phospho-D-glycerate + NAD+ <=> 3-Phosphonooxypyruvate + NADH + H+ (R01513, EC 1.1.1.95). Catalysed by D-3-phosphoglycerate dehydrogenase / 2-oxoglutarate reductase: serA (PR017_23640), PR017_27090.
* Glycerone phosphate <=> Methylglyoxal. Glycerone phosphate <=> Methylglyoxal + Orthophosphate (R01016, EC 4.2.3.3). Catalysed by methylglyoxal synthase: PR017_16395.
* D-Fructose 6-phosphate <=> D-Erythrose 4-phosphate. D-Fructose 6-phosphate + Orthophosphate <=> Acetyl phosphate + D-Erythrose 4-phosphate + H2O (R00761, EC 4.1.2.22). Catalysed by xylulose-5-phosphate/fructose-6-phosphate phosphoketolase: PR017_27430.
